A KEGG organism pathway
Organism: Caloranaerobacter azorensis (Prokaryotes > Bacteria > other Bacillota > Caloranaerobacter)
The steps and any description are KEGG's general ones. This genome's genes are matched to them by orthology.

[Reaction sequence 1]
(1) alpha-D-Glucose => alpha-D-Glucose 6-phosphate. ATP + alpha-D-Glucose <=> ADP + alpha-D-Glucose 6-phosphate (R01786, EC 2.7.1.2). Catalysed by glucokinase: G3A45_06055.
(2) alpha-D-Glucose 6-phosphate <=> D-Fructose 6-phosphate (R13199, EC 5.3.1.9). Catalysed by glucose-6-phosphate isomerase: G3A45_12520.
(3) D-Fructose 6-phosphate => D-Fructose 1,6-bisphosphate. ATP + D-Fructose 6-phosphate <=> ADP + D-Fructose 1,6-bisphosphate (R00756, EC 2.7.1.11). Catalysed by 6-phosphofructokinase 1: pfkA (G3A45_05960).
(4) D-Fructose 1,6-bisphosphate <=> Glycerone phosphate + D-Glyceraldehyde 3-phosphate (R01068, EC 4.1.2.13). Catalysed by fructose-bisphosphate aldolase, class II: G3A45_10595.
(5) Glycerone phosphate <=> D-Glyceraldehyde 3-phosphate. D-Glyceraldehyde 3-phosphate <=> Glycerone phosphate (R01015, EC 5.3.1.1). Catalysed by triosephosphate isomerase (TIM): G3A45_03245.
(6) D-Glyceraldehyde 3-phosphate <=> 3-Phospho-D-glyceroyl phosphate. D-Glyceraldehyde 3-phosphate + Orthophosphate + NAD+ <=> 3-Phospho-D-glyceroyl phosphate + NADH + H+ (R01061, EC 1.2.1.12). Catalysed by glyceraldehyde 3-phosphate dehydrogenase (phosphorylating): gap (G3A45_03255).
(7) 3-Phospho-D-glyceroyl phosphate <=> 3-Phospho-D-glycerate. ATP + 3-Phospho-D-glycerate <=> ADP + 3-Phospho-D-glyceroyl phosphate (R01512, EC 2.7.2.3). Catalysed by phosphoglycerate kinase: G3A45_03250.
(8) 3-Phospho-D-glycerate <=> 2-Phospho-D-glycerate. 2-Phospho-D-glycerate <=> 3-Phospho-D-glycerate (R01518, EC 5.4.2.12). Catalysed by 2,3-bisphosphoglycerate-independent phosphoglycerate mutase: G3A45_03240.
(9) 2-Phospho-D-glycerate <=> Phosphoenolpyruvate. 2-Phospho-D-glycerate <=> Phosphoenolpyruvate + H2O (R00658, EC 4.2.1.11). Catalysed by enolase 1/2/3: eno (G3A45_03235).
(10) Phosphoenolpyruvate => Pyruvate. ATP + Pyruvate <=> ADP + Phosphoenolpyruvate (R00200, EC 2.7.1.40). Catalysed by pyruvate kinase: pyk (G3A45_05955).

[Reaction sequence 2]
(1) D-Fructose 6-phosphate + D-Glyceraldehyde 3-phosphate <=> D-Erythrose 4-phosphate + D-Xylulose 5-phosphate (R01067, EC 2.2.1.1). Catalysed by transketolase: G3A45_06295, G3A45_06300, G3A45_10150, G3A45_10155.
(2) D-Erythrose 4-phosphate + D-Fructose 6-phosphate <=> Sedoheptulose 7-phosphate + D-Glyceraldehyde 3-phosphate. Sedoheptulose 7-phosphate + D-Glyceraldehyde 3-phosphate <=> D-Erythrose 4-phosphate + D-Fructose 6-phosphate (R08575, EC 2.2.1.2). Catalysed by transaldolase: fsa (G3A45_10590).
(3) Sedoheptulose 7-phosphate + D-Glyceraldehyde 3-phosphate <=> D-Ribose 5-phosphate + D-Xylulose 5-phosphate (R01641, EC 2.2.1.1). Catalysed by transketolase: G3A45_06295, G3A45_06300, G3A45_10150, G3A45_10155.
(4) D-Xylulose 5-phosphate <=> D-Ribulose 5-phosphate. D-Ribulose 5-phosphate <=> D-Xylulose 5-phosphate (R01529, EC 5.1.3.1). Catalysed by ribulose-phosphate 3-epimerase: G3A45_02345.
(5) D-Ribulose 5-phosphate <=> D-Ribose 5-phosphate. D-Ribose 5-phosphate <=> D-Ribulose 5-phosphate (R01056, EC 5.3.1.6). Catalysed by ribose 5-phosphate isomerase B: rpiB (G3A45_10490).

[Reaction sequence 3]
(1) L-Serine => O-Acetyl-L-serine. L-Serine + Acetyl-CoA <=> O-Acetyl-L-serine + CoA (R00586, EC 2.3.1.30). Catalysed by serine O-acetyltransferase: cysE (G3A45_07610).
(2) O-Acetyl-L-serine + Hydrogen sulfide => L-Cysteine. O-Acetyl-L-serine + Hydrogen sulfide <=> L-Cysteine + Acetate (R00897, EC 2.5.1.47). Catalysed by cysteine synthase: cysK (G3A45_04105), G3A45_11485.

[Reaction sequence 4]
(1) Acetyl-CoA <=> Acetyl phosphate. Acetyl-CoA + Orthophosphate <=> CoA + Acetyl phosphate (R00230, EC 2.3.1.8). Catalysed by putative phosphotransacetylase: G3A45_05055.
(2) Acetyl phosphate <=> Acetate. ATP + Acetate <=> ADP + Acetyl phosphate (R00315, EC 2.7.2.1). Catalysed by acetate kinase: G3A45_02260.

[Reaction sequence 5 (genes listed for only part of it)]
(1) CO2 + D-Ribulose 1,5-bisphosphate => 3-Phospho-D-glycerate. Reaction R00024. No gene is listed for this step.
(2) 3-Phospho-D-glycerate <=> 3-Phospho-D-glyceroyl phosphate. Reaction R01512 (G3A45_03250), as in step 7 of reaction sequence 1.
(3) 3-Phospho-D-glyceroyl phosphate <=> D-Glyceraldehyde 3-phosphate. Reaction R01061 (gap), as in step 6 of reaction sequence 1.
(4) D-Glyceraldehyde 3-phosphate <=> Glycerone phosphate. Reaction R01015 (G3A45_03245), as in step 5 of reaction sequence 1.
(5) D-Glyceraldehyde 3-phosphate + Glycerone phosphate <=> D-Fructose 1,6-bisphosphate. Reaction R01068 (G3A45_10595), as in step 4 of reaction sequence 1.
(6) D-Fructose 1,6-bisphosphate => D-Fructose 6-phosphate. D-Fructose 1,6-bisphosphate + H2O <=> D-Fructose 6-phosphate + Orthophosphate (R00762, EC 3.1.3.11). Catalysed by fructose-1,6-bisphosphatase II: glpX (G3A45_10580), glpX (G3A45_10585).
(7) D-Fructose 6-phosphate + D-Glyceraldehyde 3-phosphate <=> D-Erythrose 4-phosphate + D-Xylulose 5-phosphate. Reaction R01067 (G3A45_06295, G3A45_06300, G3A45_10150, G3A45_10155), as in step 1 of reaction sequence 2.
(8) D-Erythrose 4-phosphate + Glycerone phosphate => Sedoheptulose 1,7-bisphosphate. Sedoheptulose 1,7-bisphosphate <=> Glycerone phosphate + D-Erythrose 4-phosphate (R01829, EC 4.1.2.13). Catalysed by fructose-bisphosphate aldolase, class II: G3A45_10595.
(9) From the product of step 7: D-Erythrose 4-phosphate + D-Fructose 6-phosphate <=> Sedoheptulose 7-phosphate + D-Glyceraldehyde 3-phosphate. Reaction R08575 (fsa), as in step 2 of reaction sequence 2.
(10) From the product of step 8: Sedoheptulose 1,7-bisphosphate => Sedoheptulose 7-phosphate. Reaction R01845. No gene is listed for this step.
(11) Sedoheptulose 7-phosphate + D-Glyceraldehyde 3-phosphate <=> D-Ribose 5-phosphate + D-Xylulose 5-phosphate. Reaction R01641 (G3A45_06295, G3A45_06300, G3A45_10150, G3A45_10155), as in step 3 of reaction sequence 2.
(12) D-Ribose 5-phosphate <=> D-Ribulose 5-phosphate. Reaction R01056 (rpiB), as in step 5 of reaction sequence 2.
(13) From the product of step 11: D-Xylulose 5-phosphate <=> D-Ribulose 5-phosphate. Reaction R01529 (G3A45_02345), as in step 4 of reaction sequence 2.
(14) D-Ribulose 5-phosphate => D-Ribulose 1,5-bisphosphate. Reaction R01523. No gene is listed for this step.

[Reaction sequence 6 (genes listed for only part of it)]
(1) Propanoyl-CoA => (S)-Methylmalonyl-CoA. Reaction R01859. No gene is listed for this step.
(2) (S)-Methylmalonyl-CoA => (R)-Methylmalonyl-CoA. (R)-Methylmalonyl-CoA <=> (S)-Methylmalonyl-CoA (R02765, EC 5.1.99.1). Catalysed by methylmalonyl-CoA/ethylmalonyl-CoA epimerase: mce (G3A45_12745).
(3) (R)-Methylmalonyl-CoA <=> Succinyl-CoA (R00833, EC 5.4.99.2). Catalysed by methylmalonyl-CoA mutase, N-terminal domain: G3A45_12730; methylmalonyl-CoA mutase, C-terminal domain: G3A45_12735.

[Further reactions]
- Acetyl-CoA => Malonyl-CoA. ATP + Acetyl-CoA + HCO3- <=> ADP + Orthophosphate + Malonyl-CoA (R00742, EC 6.4.1.2). Catalysed by acetyl-CoA carboxylase, biotin carboxylase subunit: G3A45_12575; acetyl-CoA carboxylase carboxyl transferase subunit alpha: G3A45_12585; acetyl-CoA carboxylase carboxyl transferase subunit beta: G3A45_12580; acetyl-CoA carboxylase biotin carboxyl carrier protein: accB (G3A45_12570).
- Fumarate <=> (S)-Malate. (S)-Malate <=> Fumarate + H2O (R01082, EC 4.2.1.2). Catalysed by fumarate hydratase subunit alpha: G3A45_11240; fumarate hydratase subunit beta: G3A45_11235.
- Crotonoyl-CoA <=> (S)-3-Hydroxybutanoyl-CoA. (S)-3-Hydroxybutanoyl-CoA <=> Crotonoyl-CoA + H2O (R03026, EC 4.2.1.150). Catalysed by short-chain-enoyl-CoA hydratase: G3A45_12590.
- Acetoacetyl-CoA <=> Acetyl-CoA. 2 Acetyl-CoA <=> CoA + Acetoacetyl-CoA (R00238, EC 2.3.1.9). Catalysed by acetyl-CoA C-acetyltransferase: G3A45_12600.
- Acetyl-CoA <=> Pyruvate. 2 Reduced ferredoxin + Acetyl-CoA + CO2 + 2 H+ <=> 2 Oxidized ferredoxin + Pyruvate + CoA (R01196, EC 1.2.7.1, 1.2.7.11). Catalysed by pyruvate ferredoxin oxidoreductase alpha subunit: porA (G3A45_11285); pyruvate ferredoxin oxidoreductase beta subunit: G3A45_11280; pyruvate ferredoxin oxidoreductase delta subunit: G3A45_11290; pyruvate ferredoxin oxidoreductase gamma subunit: G3A45_11295; 2-oxoglutarate/2-oxoacid ferredoxin oxidoreductase subunit alpha: G3A45_01210, G3A45_06960; 2-oxoglutarate/2-oxoacid ferredoxin oxidoreductase subunit beta: G3A45_01215, G3A45_06955.
- Pyruvate => Phosphoenolpyruvate. ATP + Pyruvate + H2O <=> AMP + Phosphoenolpyruvate + Orthophosphate (R00199, EC 2.7.9.2). Catalysed by pyruvate, water dikinase: ppsA (G3A45_05530).
- (2S)-Ethylmalonyl-CoA <=> (2R)-Ethylmalonyl-CoA (R09979, EC 5.1.99.1). Catalysed by methylmalonyl-CoA/ethylmalonyl-CoA epimerase: mce.
- Succinyl-CoA <=> 2-Oxoglutarate. 2 Reduced ferredoxin + Succinyl-CoA + CO2 + 2 H+ <=> 2 Oxidized ferredoxin + 2-Oxoglutarate + CoA (R01197, EC 1.2.7.11, 1.2.7.3). Catalysed by 2-oxoglutarate/2-oxoacid ferredoxin oxidoreductase subunit alpha: G3A45_01210, G3A45_06960; 2-oxoglutarate/2-oxoacid ferredoxin oxidoreductase subunit beta: G3A45_01215, G3A45_06955; 2-oxoglutarate ferredoxin oxidoreductase subunit delta: G3A45_01205, G3A45_06965; 2-oxoglutarate ferredoxin oxidoreductase subunit gamma: G3A45_01220, G3A45_06950.
- Glycine => L-Serine. 5,10-Methylenetetrahydrofolate + Glycine + H2O <=> Tetrahydrofolate + L-Serine (R00945, EC 2.1.2.1). Catalysed by glycine hydroxymethyltransferase: G3A45_03855.
- Glycine => Ammonia. Glycine + Tetrahydrofolate + NAD+ <=> 5,10-Methylenetetrahydrofolate + Ammonia + CO2 + NADH + H+ (R01221, EC 1.4.1.27). Catalysed by dihydrolipoyl dehydrogenase: lpdA (G3A45_09850).
- (S)-Malate <=> Pyruvate. (S)-Malate + NAD+ <=> Pyruvate + CO2 + NADH + H+ (R00214, EC 1.1.1.38). Catalysed by malate dehydrogenase (oxaloacetate-decarboxylating): G3A45_11230.
- CO2 <=> CO. CO + H2O + 2 Oxidized ferredoxin <=> CO2 + 2 Reduced ferredoxin + 2 H+ (R07157, EC 1.2.7.4). Catalysed by anaerobic carbon-monoxide dehydrogenase iron sulfur subunit: G3A45_00245; anaerobic carbon-monoxide dehydrogenase catalytic subunit: cooS (G3A45_00240).
- Formate + Tetrahydrofolate => 10-Formyltetrahydrofolate. Tetrahydrofolate + Formate + ATP <=> ADP + Orthophosphate + 10-Formyltetrahydrofolate (R00943, EC 6.3.4.3). Catalysed by formate--tetrahydrofolate ligase: G3A45_08675.
- 10-Formyltetrahydrofolate => 5,10-Methenyltetrahydrofolate. 5,10-Methenyltetrahydrofolate + H2O <=> 10-Formyltetrahydrofolate + H+ (R01655, EC 3.5.4.9). Catalysed by methylenetetrahydrofolate dehydrogenase (NADP+) / methenyltetrahydrofolate cyclohydrolase: folD (G3A45_01010); methenyltetrahydrofolate cyclohydrolase: G3A45_08655.
- 5,10-Methenyltetrahydrofolate => 5,10-Methylenetetrahydrofolate. 5,10-Methylenetetrahydrofolate + NADP+ <=> 5,10-Methenyltetrahydrofolate + NADPH (R01220, EC 1.5.1.5). Catalysed by methylenetetrahydrofolate dehydrogenase (NADP+) / methenyltetrahydrofolate cyclohydrolase: folD.
- Propanoyl-CoA => Propenoyl-CoA. Electron-transferring flavoprotein + Propanoyl-CoA <=> Reduced electron-transferring flavoprotein + Propenoyl-CoA (R04432, EC 1.3.8.1). Catalysed by butyryl-CoA dehydrogenase: G3A45_00360.
- Oxaloacetate => Phosphoenolpyruvate. ATP + Oxaloacetate <=> ADP + Phosphoenolpyruvate + CO2 (R00341, EC 4.1.1.49). Catalysed by phosphoenolpyruvate carboxykinase (ATP): G3A45_12315.
- Dihydrolipoylprotein => Lipoylprotein. Dihydrolipoylprotein + NAD+ <=> Lipoylprotein + NADH + H+ (R03815, EC 1.8.1.4). Catalysed by dihydrolipoyl dehydrogenase: lpdA.
- O-Phospho-L-serine => L-Serine. O-Phospho-L-serine + H2O <=> L-Serine + Orthophosphate (R00582, EC 3.1.3.3). Catalysed by phosphoserine phosphatase: G3A45_01230.
- D-Ribose 5-phosphate <=> 5-Phospho-alpha-D-ribose 1-diphosphate. ATP + D-Ribose 5-phosphate <=> AMP + 5-Phospho-alpha-D-ribose 1-diphosphate (R01049, EC 2.7.6.1). Catalysed by ribose-phosphate pyrophosphokinase: G3A45_12635.
- Succinyl-CoA <=> Succinate. Succinyl-CoA + Acetate <=> Acetyl-CoA + Succinate (R10343, EC 2.8.3.18). Catalysed by succinyl-CoA:acetate CoA-transferase: G3A45_12275.
- Pyruvate => Acetyl-CoA. Pyruvate + CoA + NAD+ <=> Acetyl-CoA + CO2 + NADH + H+ (R00209, EC 1.2.1.104). Catalysed by dihydrolipoyl dehydrogenase: lpdA.
- Butanoyl-CoA => Crotonoyl-CoA. Butanoyl-CoA + FAD <=> FADH2 + Crotonoyl-CoA (R01175, EC 1.3.8.1). Catalysed by butyryl-CoA dehydrogenase: G3A45_00360.
- (S)-3-Hydroxybutanoyl-CoA <=> Acetoacetyl-CoA. (S)-3-Hydroxybutanoyl-CoA + NADP+ <=> Acetoacetyl-CoA + NADPH + H+ (R01976, EC 1.1.1.157). Catalysed by 3-hydroxybutyryl-CoA dehydrogenase: G3A45_12595.
- 2-Oxoglutarate => Succinyl-CoA. 2-Oxoglutarate + CoA + NAD+ <=> Succinyl-CoA + CO2 + NADH + H+ (R08549, EC 1.2.1.105). Catalysed by dihydrolipoyl dehydrogenase: lpdA.
- alpha-D-Glucose 6-phosphate <=> beta-D-Fructose 6-phosphate (R02740, EC 5.3.1.9). Catalysed by glucose-6-phosphate isomerase: G3A45_12520.
- L-Serine => Ammonia + Pyruvate. L-Serine <=> Pyruvate + Ammonia (R00220, EC 4.3.1.17). Catalysed by L-serine dehydratase: sdaAB (G3A45_03175), sdaAA (G3A45_03180).
- Ammonia => Carbamoyl phosphate. ATP + Ammonia + HCO3- <=> ADP + Carbamoyl phosphate + H2O (R00150, EC 2.7.2.2). Catalysed by carbamate kinase: arcC (G3A45_12235).

The pathway described above: Carbon metabolism - Caloranaerobacter azorensis
KEGG pathway cazo01200
Class: Pathway map

[Modules complete in this genome]
- Cysteine biosynthesis, serine => cysteine (M00021)
- Glycolysis, core module involving three-carbon compounds (M00002)
- PRPP biosynthesis, ribose-5P => PRPP (M00005)
- Glycolysis (Embden-Meyerhof pathway), glucose => pyruvate (M00001)
- Pentose phosphate pathway, non-oxidative phase, fructose-6P => ribose-5P (M00007)
- Phosphate acetyltransferase-acetate kinase pathway, acetyl-CoA => acetate (M00579)
- Pyruvate oxidation, pyruvate => acetyl-CoA (M00307)
